A KEGG organism pathway
Organism: Pseudomonas chlororaphis PCL1606 (Prokaryotes > Bacteria > other Gammaproteobacteria > Pseudomonas)
Projected from a reference pathway through KEGG orthologs, so not all of it need apply to this organism.
Only part of this genome's gene assignments is listed here.

Reaction sequence 1:
Step 1: L-Aspartate => 4-Phospho-L-aspartate. ATP + L-Aspartate <=> ADP + 4-Phospho-L-aspartate (R00480, EC 2.7.2.4). Catalysed by aspartate kinase: PCL1606_16770.
Step 2: 4-Phospho-L-aspartate => L-Aspartate 4-semialdehyde. L-Aspartate 4-semialdehyde + Orthophosphate + NADP+ <=> 4-Phospho-L-aspartate + NADPH + H+ (R02291, EC 1.2.1.11). Catalysed by aspartate-semialdehyde dehydrogenase: PCL1606_39860.
Step 3: L-Aspartate 4-semialdehyde => (2S,4S)-4-Hydroxy-2,3,4,5-tetrahydrodipicolinate. L-Aspartate 4-semialdehyde + Pyruvate <=> (2S,4S)-4-Hydroxy-2,3,4,5-tetrahydrodipicolinate + H2O (R10147, EC 4.3.3.7). Catalysed by 4-hydroxy-tetrahydrodipicolinate synthase: PCL1606_46540, PCL1606_47180.
Step 4: (2S,4S)-4-Hydroxy-2,3,4,5-tetrahydrodipicolinate => 2,3,4,5-Tetrahydrodipicolinate. 2,3,4,5-Tetrahydrodipicolinate + NAD+ + H2O <=> (2S,4S)-4-Hydroxy-2,3,4,5-tetrahydrodipicolinate + NADH + H+ (R04198, EC 1.17.1.8). Catalysed by 4-hydroxy-tetrahydrodipicolinate reductase: PCL1606_52830. Alternatively: 2,3,4,5-Tetrahydrodipicolinate + NADP+ + H2O <=> (2S,4S)-4-Hydroxy-2,3,4,5-tetrahydrodipicolinate + NADPH + H+ (R04199, EC 1.17.1.8). Catalysed by 4-hydroxy-tetrahydrodipicolinate reductase: PCL1606_52830.
Step 5: 2,3,4,5-Tetrahydrodipicolinate => N-Succinyl-2-L-amino-6-oxoheptanedioate. Succinyl-CoA + 2,3,4,5-Tetrahydrodipicolinate + H2O <=> CoA + N-Succinyl-2-L-amino-6-oxoheptanedioate (R04365, EC 2.3.1.117). Catalysed by 2,3,4,5-tetrahydropyridine-2,6-dicarboxylate N-succinyltransferase: PCL1606_49320.
Step 6: N-Succinyl-2-L-amino-6-oxoheptanedioate <=> N-Succinyl-LL-2,6-diaminoheptanedioate. N-Succinyl-LL-2,6-diaminoheptanedioate + 2-Oxoglutarate <=> N-Succinyl-2-L-amino-6-oxoheptanedioate + L-Glutamate (R04475, EC 2.6.1.17). Catalysed by acetylornithine/N-succinyldiaminopimelate aminotransferase: PCL1606_05780, PCL1606_37420; N-succinyldiaminopimelate aminotransferase: PCL1606_49280.
Step 7: N-Succinyl-LL-2,6-diaminoheptanedioate => LL-2,6-Diaminoheptanedioate. N-Succinyl-LL-2,6-diaminoheptanedioate + H2O <=> Succinate + LL-2,6-Diaminoheptanedioate (R02734, EC 3.5.1.18). Catalysed by succinyl-diaminopimelate desuccinylase: PCL1606_49370.
Step 8: LL-2,6-Diaminoheptanedioate <=> meso-2,6-Diaminoheptanedioate (R02735, EC 5.1.1.7). Catalysed by diaminopimelate epimerase: PCL1606_02040, PCL1606_22280, PCL1606_36710.
Step 9: meso-2,6-Diaminoheptanedioate => L-Lysine. meso-2,6-Diaminoheptanedioate <=> L-Lysine + CO2 (R00451, EC 4.1.1.20). Catalysed by diaminopimelate decarboxylase: PCL1606_02050, PCL1606_28850, PCL1606_38410.

Further reactions:
  meso-2,6-Diaminoheptanedioate => UDP-N-acetylmuramoyl-L-alanyl-gamma-D-glutamyl-meso-2,6-diaminopimelate. ATP + UDP-N-acetylmuramoyl-L-alanyl-D-glutamate + meso-2,6-Diaminoheptanedioate <=> ADP + Orthophosphate + UDP-N-acetylmuramoyl-L-alanyl-gamma-D-glutamyl-meso-2,6-diaminopimelate (R02788, EC 6.3.2.13). Catalysed by UDP-N-acetylmuramoyl-L-alanyl-D-glutamate--2,6-diaminopimelate ligase: PCL1606_12010.
  UDP-N-acetylmuramoyl-L-alanyl-gamma-D-glutamyl-meso-2,6-diaminopimelate => UDP-N-acetylmuramoyl-L-alanyl-D-glutamyl-6-carboxy-L-lysyl-D-alanyl-D-alanine. ATP + UDP-N-acetylmuramoyl-L-alanyl-gamma-D-glutamyl-meso-2,6-diaminopimelate + D-Alanyl-D-alanine <=> ADP + Orthophosphate + UDP-N-acetylmuramoyl-L-alanyl-D-glutamyl-6-carboxy-L-lysyl-D-alanyl-D-alanine (R04617, EC 6.3.2.10). Catalysed by UDP-N-acetylmuramoyl-tripeptide--D-alanyl-D-alanine ligase: PCL1606_12020.
  L-Homoserine <=> L-Aspartate 4-semialdehyde. L-Homoserine + NAD+ <=> L-Aspartate 4-semialdehyde + NADH + H+ (R01773, EC 1.1.1.3). Catalysed by homoserine dehydrogenase: PCL1606_49970.
  L-Homoserine <=> L-Aspartate 4-semialdehyde. L-Homoserine + NADP+ <=> L-Aspartate 4-semialdehyde + NADPH + H+ (R01775, EC 1.1.1.3). Catalysed by homoserine dehydrogenase: PCL1606_49970.

Name of this pathway: Lysine biosynthesis - Pseudomonas chlororaphis PCL1606
KEGG pathway pcz00300
Class: Metabolism > Amino acid metabolism

Modules complete in this genome:
  Lysine biosynthesis, succinyl-DAP pathway, aspartate => lysine (M00016)
